MetaCyc:cyanide detoxification I in an organism or community that the file does not name
Subsystem of Model Exported from COBRA Toolbox (emilpaulitz/PCM), a genome-scale metabolic model of an organism or community that the file does not name. It holds 3 reactions.

reaction | equation | compartment | EC | gene rule | PMID
R01267: L-asparagine hydro-lyase (3-cyanoalanine-forming) | H2O, water + 3-Cyano-L-alanine + 0.447034 prot_standard => L-Asparagine | chloroplast | 3.5.5.4, 4.2.1.65 | - | -
R03524: L-cysteine hydrogen-sulfide-lyase (adding HCN) | Cysteine + Hydrogen cyanide + 0.447034 prot_standard => H+, proton + 3-Cyano-L-alanine + Hydrosulfide | chloroplast | 4.4.1.9 | - | -
R03524_REV: L-cysteine hydrogen-sulfide-lyase (adding HCN) (reversible) | H+, proton + 3-Cyano-L-alanine + Hydrosulfide + 0.447034 prot_standard => Cysteine + Hydrogen cyanide | chloroplast | 4.4.1.9 | - | -